Pentose phosphate pathway in Clostridium papyrosolvens DSM 2782
Subsystem of EMBL GEMs Clostridium papyrosolvens DSM 2782, a genome-scale metabolic model of Clostridium papyrosolvens DSM 2782. It holds 9 reactions and 15 genes.
The model file names no subsystems; reactions are grouped by the subsystem or pathway that their identifiers have in BiGG, VMH, KEGG or MetaCyc, so a group may be only a fragment of its pathway.

reaction | equation | compartment | EC | gene rule | PMID
2-dehydro-3-deoxy-phosphogluconate aldolase | 2-Dehydro-3-deoxy-D-gluconate 6-phosphate -> Glyceraldehyde 3-phosphate + Pyruvate | cytosol | 4.1.2.55 | WP_004618495.1 | -
Transaldolase | Glyceraldehyde 3-phosphate + Sedoheptulose 7-phosphate <-> D-Erythrose 4-phosphate + D-Fructose 6-phosphate | cytosol | 2.2.1.2 | WP_004616484.1 or WP_004616486.1 | -
Sedoheptulose 1,7-bisphosphate D-glyceraldehyde-3-phosphate-lyase | Sedoheptulose 1,7-bisphosphate <-> Dihydroxyacetone phosphate + D-Erythrose 4-phosphate | cytosol | 4.1.2.13 | - | -
Transketolase | D-Erythrose 4-phosphate + D-Xylulose 5-phosphate <-> D-Fructose 6-phosphate + Glyceraldehyde 3-phosphate | cytosol | 2.2.1.1 | WP_004618226.1 or (WP_004616481.1 and WP_004616482.1) or (WP_004618109.1 and WP_004618111.1) | -
Transketolase | Alpha-D-Ribose 5-phosphate + D-Xylulose 5-phosphate <-> Glyceraldehyde 3-phosphate + Sedoheptulose 7-phosphate | cytosol | 2.2.1.1 | WP_004618226.1 or (WP_004616481.1 and WP_004616482.1) or (WP_004618109.1 and WP_004618111.1) | -
Phosphofructokinase (s7p) | ATP + Sedoheptulose 7-phosphate -> ADP + H+ + Sedoheptulose 1,7-bisphosphate | cytosol | 2.7.1.11 | WP_004616787.1 or WP_004622273.1 | -
Glucose 6 phosphate isomerase | D-Glucose 6-phosphate <-> Beta D glucose 6 phosphate | cytosol | 5.3.1.9 | WP_004617437.1 | -
Ribose-5-phosphate isomerase | Alpha-D-Ribose 5-phosphate <-> D-Ribulose 5-phosphate | cytosol | 5.3.1.6 | WP_004616483.1 or WP_004619387.1 or WP_004619725.1 | -
Ribulose 5-phosphate 3-epimerase | D-Ribulose 5-phosphate <-> D-Xylulose 5-phosphate | cytosol | 5.1.3.1 | WP_004619603.1 | -

Genes: WP_004618495.1, WP_004617437.1, WP_004616787.1, WP_004622273.1, WP_004619603.1, WP_004616483.1, WP_004619387.1, WP_004619725.1, WP_004616484.1, WP_004616486.1, WP_004618226.1, WP_004616481.1, WP_004616482.1, WP_004618109.1, WP_004618111.1